One subsystem of bin12.fa_assembly.RAST.mdl (vicru93/Community-scale-metabolic-modelling-in-AD), a genome-scale metabolic model of an organism or community that the file does not name: 10 reactions and 13 genes.
The model file names no subsystems; reactions are grouped by the subsystem or pathway that their identifiers have in BiGG, VMH, KEGG or MetaCyc, so a group may be only a fragment of its pathway.

1. 2-amino-4-hydroxy-6-(D-erythro-1,2,3-trihydroxypropyl)-7,8-dihydropteridine glycolaldehyde-lyase, EC 4.1.2.25
   Dihydroneopterin <-> Glycolaldehyde + 6-hydroxymethyl dihydropterin  (cytosol)
   Genes: bin12.fa_assembly.RAST.CDS.2491_mRNA and bin12.fa_assembly.RAST.CDS.2491

2. ATP:2-amino-4-hydroxy-6-hydroxymethyl-7,8-dihydropteridine 6'-pyrophosphotransferase, EC 2.7.6.3
   ATP + 6-hydroxymethyl dihydropterin -> AMP + H+ + 2-Amino-4-hydroxy-6-hydroxymethyl-7-8-dihydropteridinediphosphate  (cytosol)
   Genes: bin12.fa_assembly.RAST.CDS.2275 and bin12.fa_assembly.RAST.CDS.2275_mRNA

3. 2-amino-4-hydroxy-6-hydroxymethyl-7,8-dihydropteridine-diphosphate:4-aminobenzoate 2-amino-4-hydroxydihydropteridine-6-methenyltransferase, EC 2.5.1.15
   ABEE + 2-Amino-4-hydroxy-6-hydroxymethyl-7-8-dihydropteridinediphosphate -> PPi + H+ + Dihydropteroate  (cytosol)
   Genes: bin12.fa_assembly.RAST.CDS.2275 and bin12.fa_assembly.RAST.CDS.2275_mRNA

4. 2-amino-4-hydroxy-6-hydroxymethyl-7,8-dihydropteridine:4-aminobenzoate 2-amino-4-hydroxydihydropteridine-6-methenyltransferase, EC 2.5.1.15
   ABEE + 6-hydroxymethyl dihydropterin <-> H2O + Dihydropteroate  (cytosol)
   Genes: bin12.fa_assembly.RAST.CDS.2275 and bin12.fa_assembly.RAST.CDS.2275_mRNA

5. 7,8-dihydropteroate:L-glutamate ligase (ADP-forming), EC 6.3.2.17, 6.3.2.12
   ATP + L-Glutamate + Dihydropteroate -> ADP + Phosphate + H+ + Dihydrofolate  (cytosol)
   Genes: bin12.fa_assembly.RAST.CDS.2097 and bin12.fa_assembly.RAST.CDS.2559

6. 2-Amino-4-hydroxy-6-(erythro-1,2,3-trihydroxypropyl) dihydropteridine triphosphate hydrolase, EC 3.5.4.16
   2,5-Diamino-6-(5'-triphosphoryl-3',4'-trihydroxy-2'-oxopentyl)- amino-4-oxopyrimidine -> H2O + 7,8-Dihydroneopterin 3'-triphosphate  (cytosol)
   Genes: bin12.fa_assembly.RAST.CDS.371

7. chorismate:L-glutamine aminotransferase, EC 2.6.1.85
   L-Glutamine + Chorismate <-> L-Glutamate + ADC  (cytosol)
   Genes: bin12.fa_assembly.RAST.CDS.3238_mRNA and bin12.fa_assembly.RAST.CDS.3238

8. Tetrahydrofolate:L-glutamate gamma-ligase (ADP-forming), EC 6.3.2.17
   ATP + L-Glutamate + Tetrahydrofolate -> ADP + Phosphate + H+ + THF-L-glutamate  (cytosol)
   Genes: bin12.fa_assembly.RAST.CDS.2097 and bin12.fa_assembly.RAST.CDS.2559

9. 4-amino-4-deoxychorismate pyruvate-lyase, EC 4.1.3.38
   ADC -> Pyruvate + H+ + ABEE  (cytosol)
   Genes: bin12.fa_assembly.RAST.CDS.3239 and bin12.fa_assembly.RAST.CDS.3239_mRNA

10. 7-aminomethyl-7-carbaguanine:NADP+ oxidoreductase, EC 1.7.1.13
   2 NADP + Base Q <-> 2 NADPH + 3 H+ + 7-Cyano-7-deazaguanine  (cytosol)
   Genes: bin12.fa_assembly.RAST.CDS.553 and bin12.fa_assembly.RAST.CDS.553_mRNA

Genes: bin12.fa_assembly.RAST.CDS.2275, bin12.fa_assembly.RAST.CDS.2275_mRNA, bin12.fa_assembly.RAST.CDS.2491_mRNA, bin12.fa_assembly.RAST.CDS.2491, bin12.fa_assembly.RAST.CDS.371, bin12.fa_assembly.RAST.CDS.3239, bin12.fa_assembly.RAST.CDS.3239_mRNA, bin12.fa_assembly.RAST.CDS.3238_mRNA, bin12.fa_assembly.RAST.CDS.3238, bin12.fa_assembly.RAST.CDS.2097, bin12.fa_assembly.RAST.CDS.2559, bin12.fa_assembly.RAST.CDS.553, bin12.fa_assembly.RAST.CDS.553_mRNA

Subsystem: Folate biosynthesis